Terpenoid backbone biosynthesis in Ligilactobacillus salivarius
Subsystem of Lactobacillus salivarius strain KLA003 (Tjmoutinho/Lactobacillus), a genome-scale metabolic model of Ligilactobacillus salivarius. It holds 8 reactions and 8 genes.
The model file names no subsystems; reactions are grouped by the subsystem or pathway that their identifiers have in BiGG, VMH, KEGG or MetaCyc, so a group may be only a fragment of its pathway.

- ATP + Mevalonic acid <-> ADP + H+ + 5-phosphomevalonate in the cytosol. ATP:(R)-mevalonate 5-phosphotransferase (EC 2.7.1.36), encoded by 1624__SBML_DOTSSBML_DOT__peg_._149 or 1624__SBML_DOTSSBML_DOT__peg_._191.
- ATP + H+ + 5-phosphomevalonate <-> ADP + 5-diphosphomevalonate in the cytosol. ATP:(R)-5-phosphomevalonate phosphotransferase (EC 2.7.4.2), encoded by 1624__SBML_DOTSSBML_DOT__peg_._151.
- ATP + 5-diphosphomevalonate -> ADP + Phosphate + CO2 + Isopentenyldiphosphate in the cytosol. ATP:(R)-5-diphosphomevalonate carboxy-lyase (adding ATP; isopentenyl-diphosphate-forming) (EC 4.1.1.33), encoded by 1624__SBML_DOTSSBML_DOT__peg_._150.
- Isopentenyldiphosphate <-> DMAPP in the cytosol. Isopentenyl-diphosphate delta3-delta2-isomerase (EC 5.3.3.2), encoded by 1624__SBML_DOTSSBML_DOT__peg_._152.
- Isopentenyldiphosphate + DMAPP -> PPi + H+ + Geranyldiphosphate in the cytosol. Dimethylallyl-diphosphate:isopentenyl-diphosphate (EC 2.5.1.1), encoded by 1624__SBML_DOTSSBML_DOT__peg_._1230.
- Isopentenyldiphosphate + Geranyldiphosphate -> PPi + H+ + Farnesyldiphosphate in the cytosol. Geranyl-diphosphate:isopentenyl-diphosphate geranyltrans-transferase (EC 2.5.1.10), encoded by 1624__SBML_DOTSSBML_DOT__peg_._1230 or 1624__SBML_DOTSSBML_DOT__peg_._1230.
- 8 Isopentenyldiphosphate + Farnesyldiphosphate <-> 8 PPi + 8 H+ + Bactoprenyl diphosphate in the cytosol. Undecaprenyl diphosphate synthase (EC 2.5.1.31), encoded by 1624__SBML_DOTSSBML_DOT__peg_._25.
- 2 NAD + CoA + Mevalonic acid <-> 2 NADH + 2 H+ + HMG-CoA in the cytosol. (R)-Mevalonate:NAD+ oxidoreductase (CoA-acetylating) (EC 1.1.1.88), encoded by 1624__SBML_DOTSSBML_DOT__peg_._677.